Amino sugar and nucleotide sugar metabolism in Lactobacillus delbrueckii subsp. lactis CRL581
Subsystem of Lactobacillus delbrueckii subsp. lactis CRL581 (Tjmoutinho/Lactobacillus), a genome-scale metabolic model of Lactobacillus delbrueckii subsp. lactis CRL581. It holds 12 reactions and 11 genes.
The model file names no subsystems; reactions are grouped by the subsystem or pathway that their identifiers have in BiGG, VMH, KEGG or MetaCyc, so a group may be only a fragment of its pathway.

1. CDP-3,6-dideoxy-D-glucose 2-epimerase, EC 5.1.3.10
   CDPparatose <=> CDPtyvelose  (cytosol)
   Genes: 1269760_._3_._peg_._22

2. N-Acetyl-D-glucosamine-6-phosphate amidohydrolase, EC 3.5.1.25
   H2O + N-Acetyl-D-glucosamine 6-phosphate <=> Acetate + D-Glucosamine phosphate  (cytosol)
   Genes: 1269760_._3_._peg_._330

3. D-glucosamine-6-phosphate aminohydrolase (ketol isomerizing), EC 3.5.99.6
   H2O + D-Glucosamine phosphate => NH3 + D-fructose-6-phosphate  (cytosol)
   Genes: 1269760_._3_._peg_._554

4. D-Glucosamine 1-phosphate 1,6-phosphomutase, EC 5.4.2.10
   D-Glucosamine1-phosphate <=> D-Glucosamine phosphate  (cytosol)
   Genes: 1269760_._3_._peg_._983

5. UDP-N-acetylmuramate:NADP+ oxidoreductase, EC 1.1.1.158, 1.3.1.98
   NADP + UDP-MurNAc <=> NADPH + H+ + UDP-N-acetylglucosamine enolpyruvate  (cytosol)
   Genes: 1269760_._3_._peg_._990

6. Phosphoenolpyruvate:UDP-N-acetyl-D-glucosamine 1-carboxyvinyl-transferase, EC 2.5.1.7
   UDP-N-acetylglucosamine + Phosphoenolpyruvate <=> Phosphate + UDP-N-acetylglucosamine enolpyruvate  (cytosol)
   Genes: 1269760_._3_._peg_._211

7. Acetyl-CoA:D-glucosamine-1-phosphate N-acetyltransferase, EC 2.3.1.157
   Acetyl-CoA + D-Glucosamine1-phosphate => CoA + H+ + N-Acetyl-D-glucosamine1-phosphate  (cytosol)
   Genes: 1269760_._3_._peg_._218 and 1269760_._3_._peg_._218

8. UTP:N-acetyl-alpha-D-glucosamine-1-phosphate uridylyltransferase, EC 2.7.7.23
   UTP + N-Acetyl-D-glucosamine1-phosphate <=> PPi + UDP-N-acetylglucosamine  (cytosol)
   Genes: (1269760_._3_._peg_._218 and 1269760_._3_._peg_._218) or 1269760_._3_._peg_._1655

9. UDP-N-acetyl-D-glucosamine 2-epimerase, EC 3.2.1.183, 5.1.3.14
   H2O + UDP-N-acetylglucosamine => UDP + N-Acetyl-D-mannosamine  (cytosol)
   Genes: 1269760_._3_._peg_._22

10. UDP-N-acetyl-D-glucosamine 4-epimerase, EC 5.1.3.2, 5.1.3.7
   UDP-N-acetylglucosamine <=> UDP-N-acetyl-D-galactosamine  (cytosol)
   Genes: 1269760_._3_._peg_._1667

11. UDP-N-acetyl-D-glucosamine 2-epimerase, EC 5.1.3.14
   UDP-N-acetylglucosamine <=> UDP-N-acetyl-D-mannosamine  (cytosol)
   Genes: 1269760_._3_._peg_._22

12. ATP:D-galacturonate 1-phosphotransferase, EC 2.7.1.44
   ATP + D-Galacturonate <=> ADP + H+ + D-Galacturonate 1-phosphate  (cytosol)
   Genes: 1269760_._3_._peg_._49 or 1269760_._3_._peg_._50